A KEGG organism pathway
Organism: Mammaliicoccus stepanovicii (Prokaryotes > Bacteria > Bacilli > Mammaliicoccus)
Derived from the reference map by orthology, which does not show that the pathway is active here.

Reaction sequence 1:
1) Sulfate => Adenylyl sulfate. ATP + Sulfate <=> Diphosphate + Adenylyl sulfate (R00529, EC 2.7.7.4). Catalysed by sulfate adenylyltransferase: sat (SAMEA4384403_0222).
2) Adenylyl sulfate => 3'-Phosphoadenylyl sulfate. ATP + Adenylyl sulfate <=> ADP + 3'-Phosphoadenylyl sulfate (R00509, EC 2.7.1.25). Catalysed by adenylylsulfate kinase: cysC (SAMEA4384403_0223).
3) 3'-Phosphoadenylyl sulfate => Sulfite. Thioredoxin + 3'-Phosphoadenylyl sulfate <=> Thioredoxin disulfide + Sulfite + Adenosine 3',5'-bisphosphate (R02021, EC 1.8.4.8). Catalysed by phosphoadenosine phosphosulfate reductase: cysH (SAMEA4384403_0215).
4) Sulfite => Hydrogen sulfide. Hydrogen sulfide + 3 NADP+ + 3 H2O <=> Sulfite + 3 NADPH + 3 H+ (R00858, EC 1.8.1.2). Catalysed by sulfite reductase (NADPH) flavoprotein alpha-component: cysJ (SAMEA4384403_0216); sulfite reductase (NADPH) hemoprotein beta-component: cysI (SAMEA4384403_0217).

Further reactions:
- Hydrogen sulfide => L-Cysteine. O-Acetyl-L-serine + Hydrogen sulfide <=> L-Cysteine + Acetate (R00897, EC 2.5.1.47). Catalysed by cysteine synthase: cysK (SAMEA4384403_2364).

Other genes on the map:
- SAMEA4384403_2219: DoxX family protein [K16937; EC 1.8.5.2]

Name of this pathway: Sulfur cycle - Mammaliicoccus stepanovicii
KEGG pathway sste01320
Class: Pathway map

Modules complete in this genome:
- Cysteine biosynthesis, serine => cysteine (M00021)
- Assimilatory sulfate reduction, sulfate => H2S (M00176)
